One subsystem of L_lactis_3A (DriesClose/Validation-PaRMMoSaHN), a genome-scale metabolic model of an organism or community that the file does not name: 8 reactions and 18 genes.

reaction | equation | compartment | EC | gene rule | PMID
ATP phosphohydrolase (protein-secreting) | H2O + ATP → Phosphate + H+ + ADP | cytosol | 7.1.2.2, 3.6.3.14 | (EABAIN_09625 and EABAIN_09635) or EABAIN_01215 or EABAIN_01505 or EABAIN_01510 or EABAIN_01770 or EABAIN_01775 or EABAIN_03895 or EABAIN_05365 or EABAIN_05520 or EABAIN_06840 or EABAIN_06845 or EABAIN_09280 or EABAIN_09285 or EABAIN_09605 or EABAIN_09790 | -
UDP-N-acetyl-D-glucosamine 2-epimerase | H2O + UDP-N-acetylglucosamine → UDP + N-Acetyl-D-mannosamine | cytosol | 5.1.3.14 | EABAIN_06810 | -
UDP-N-acetyl-D-glucosamine 2-epimerase | UDP-N-acetylglucosamine ⇌ UDP-N-acetyl-D-mannosamine | cytosol | 5.1.3.14 | EABAIN_06810 | -
N-acetyl-D-mannosamine N-acetylmannosaminohydrolase | H2O + UDP-N-acetyl-D-mannosamine → UDP + N-Acetyl-D-mannosamine | cytosol | 5.1.3.14 | EABAIN_06810 | -
Teichoic acid (unsubstituted) export | Prenol-45n teichoic acid + Peptidoglycan polymer (n-1 subunits) ⇌ H+ + Undecaprenylphosphate + glycerol teichoic acid (n=45), linked, unsubstituted | cytosol | 7.5.2.4, 3.6.3.40 | EABAIN_01215 | -
UDP-N-acetyl-D-glucosamine:undecaprenyl-phosphate N-acetyl-D-glucosamine phosphotransferase | UDP-N-acetylglucosamine + Undecaprenylphosphate ⇌ UMP + Undecaprenyl diphospho N-acetyl-glucosamine | cytosol | 2.7.8.33 | EABAIN_09780 | -
Teichoic acid (glucose substituted) export | Peptidoglycan polymer (n-1 subunits) + Prenol-45n teichoic acid-glucose substituted ⇌ H+ + Undecaprenylphosphate + glycerol teichoic acid (n=45), linked, glucose substituted | cytosol | 7.5.2.4, 3.6.3.40 | EABAIN_01215 | -
Teichoic acid (D-alanine substituted) export | Peptidoglycan polymer (n-1 subunits) + Prenol-45n teichoic acid-alanine substituted ⇌ H+ + Undecaprenylphosphate + glycerol teichoic acid (n=45), linked, D-ala substituted | cytosol | 7.5.2.4, 3.6.3.40 | EABAIN_01215 | -

Subsystem: poly(ribitol phosphate) wall teichoic acid biosynthesis II (S. aureus)